H. lacustris v0.0.1 (asaldivar93/haematococcus_lacustris), a genome-scale metabolic model of an organism or community that the file does not name: subsystems with one or two reactions

1. incorporation of asn-L residue into a protein
   L-Asparagine → protein-linked asparagine residue (N-glycosylation site) + H2O  (cytoplasm)
Subsystem: G_Protein synthesis

1. Non-growth associated ATP maintenance, EC 3.6.1.15, 3.6.1.3, 3.6.1.5
   ATP + H2O → ADP + H+ + Phosphate  (cytoplasm)
Subsystem: G_ATP maintenance

1. asparagine synthase (glutamine-hydrolysing), EC 6.3.5.4
   L-Aspartate + ATP + L-Glutamine + H2O → AMP + L-Asparagine + L-Glutamate + H+ + Diphosphate  (cytoplasm)
   Genes: KAJ9530069.1
2. asparaginase, EC 3.5.1.1, 3.5.1.38, 3.5.5.4
   L-Asparagine + H+ + H2O → L-Aspartate + Ammonium  (glyoxysome)
Subsystem: G_Alanine and aspartate metabolism;Nitrogen metabolism

1. aspartate aminotransferase, mitochondrial
   2-Oxoglutarate + L-Aspartate ⇌ L-Glutamate + Oxaloacetate  (mitochondrion)
   Genes: KAJ9520359.1
Subsystem: G_Carbon fixation;Glutamate metabolism;Alanine and aspartate metabolism

1. malate dehydrogenase (oxaloacetate decarboxylating) (NADP+), EC 1.1.1.40
   L-Malate + NADP+ ⇌ CO2 + NADPH + Pyruvate  (chloroplast)
   Genes: KAJ9522669.1
Subsystem: G_Carbon fixation;Pyruvate metabolism

1. serine O-acetyltransferase, EC 2.3.1.30
   Acetyl-CoA + L-Serine → O-Acetyl-L-serine + CoA  (chloroplast)
   Genes: KAJ9522821.1 or KAJ9529542.1 or KAJ9530215.1
2. serine O-acetyltransferase, mitochondria, EC 2.3.1.30
   Acetyl-CoA + L-Serine → O-Acetyl-L-serine + CoA  (mitochondrion)
   Genes: KAJ9522821.1
Subsystem: G_Cysteine metabolism;Sulfur metabolism

1. glutamate dehydrogenase, mitochondria, EC 1.4.1.2, 1.4.1.3, 1.4.1.4
   L-Glutamate + H2O + NAD+ → 2-Oxoglutarate + H+ + NADH + Ammonium  (mitochondrion)
   Genes: KAJ9513253.1
Subsystem: G_Glutamate metabolism;Arginine and proline metabolism

1. glutamate---cysteine ligase, EC 6.3.2.2
   ATP + L-Cysteine + L-Glutamate → ADP + gamma-L-Glutamyl-L-cysteine + H+ + Phosphate  (chloroplast)
   Genes: KAJ9519323.1
2. glutathione synthase, EC 6.3.2.3
   ATP + gamma-L-Glutamyl-L-cysteine + Glycine → ADP + Reduced glutathione + 2 H+ + Phosphate  (chloroplast)
   Genes: KAJ9512241.1
Subsystem: G_Glutamate metabolism;Glutathione metabolism

1. glutamate dehydrogenase, EC 1.4.1.2, 1.4.1.3, 1.4.1.4
   L-Glutamate + H2O + NAD+ → 2-Oxoglutarate + H+ + NADH + Ammonium  (chloroplast)
2. glutamate dehydrogenase [NAD(P)+], EC 1.4.1.13, 1.4.1.3, 1.4.1.4
   L-Glutamate + H2O + NADP+ → 2-Oxoglutarate + H+ + NADPH + Ammonium  (chloroplast)
Subsystem: G_Glutamate metabolism;Nitrogen metabolism;Arginine and proline metabolism

1. dihydrolipoamide dehydrogenase (E3), chloroplast, EC 1.8.1, 1.8.1.4
   Dihydrolipoamide + NAD+ ⇌ H+ + Lipoamide + NADH  (chloroplast)
   Genes: KAJ9533852.1
Subsystem: G_Glycolysis / Gluconeogenesis;Alanine and aspartate metabolism;Glycine, serine and threonine metabolism

1. Pyruvate decarboxylase, chloroplast, EC 4.1.1.1
   2-(alpha-Hydroxyethyl)thiamine diphosphate → Acetaldehyde + Thiamine diphosphate  (chloroplast)
   Genes: KAJ9520184.1
2. Pyruvate decarboxylase, EC 4.1.1.1
   2-(alpha-Hydroxyethyl)thiamine diphosphate → Acetaldehyde + Thiamine diphosphate  (mitochondrion)
   Genes: KAJ9505178.1
Subsystem: G_Glycolysis / Gluconeogenesis;Pyruvate metabolism

1. dihydrolipoamide dehydrogenase (E3), mitochondrial
   Dihydrolipoamide + NAD+ ⇌ H+ + Lipoamide + NADH  (mitochondrion)
   Genes: KAJ9533852.1
Subsystem: G_Glycolysis / Gluconeogenesis;Valine, leucine and isoleucine degradation

1. acetyl-CoA synthetase, EC 6.2.1.1
   Acetate + ATP + CoA → Acetyl-CoA + AMP + Diphosphate  (cytoplasm)
   Genes: KAJ9519883.1
Subsystem: G_Glyoxylate metabolism;CO2 fixation

1. mannosyl-oligosaccharide 1,2-alpha-mannosidase (asnglcnacglcnacman(man(manman)man)manmanman)
   Asn(-b1)GlcNAc(4-b1)GlcNAc(4-b1)Man[(6-a1)Man[(6-a1)Man(2-a1)Man](3-a1)Man(2-a1)Man](3-a1)Man(2-a1)Man(2-a1)Man + H2O → Asn(-b1)GlcNAc(4-b1)GlcNAc(4-b1)Man[(6-a1)Man[(6-a1)Man(2-a1)Man](3-a1)Man](3-a1)Man(2-a1)Man(2-a1)Man + D-Mannose  (cytoplasm)
   Genes: KAJ9523159.1
Subsystem: G_High-mannose type N-glycan biosynthesis

1. linoleate 13-lipoxygenase, EC 1.13.11.12, 1.13.11.33
   linoleic acid (all cis C18:2) n-6 + O2 → (9Z,11E)-(13S)-13-Hydroperoxyoctadeca-9,11-dienoic acid  (cytoplasm)
   Genes: KAJ9506353.1
2. linoleoyl-CoA delta6-desaturase
   H+ + linoleic acid (all cis C18:2) n-6 + NADH + O2 → 2 H2O + gamma-linolenic acid + NAD+  (cytoplasm)
   Genes: KAJ9523429.1
Subsystem: G_Linoleic acid metabolism

1. carbon-monoxide:acceptor oxidoreductase
   Carbon monoxide + FAD + H2O ⇌ CO2 + FADH2  (cytoplasm)
   Genes: KAJ9513091.1
2. methylamine:oxygen oxidoreductase (deaminating) (copper-containing), EC 1.4.3.21, 1.4.3.6
   H2O + Methylamine + O2 ⇌ Formaldehyde + Hydrogen peroxide + Ammonium  (cytoplasm)
   Genes: KAJ9529169.1
Subsystem: G_Methane metabolism

1. prolyl 4-hydroxylase, EC 1.14.11, 1.14.11.2
   2-Oxoglutarate + O2 + L-Proline → trans-4-Hydroxy-L-proline (protein-linked) + CO2 + Succinate  (cytoplasm)
   Genes: KAJ9519201.1
Subsystem: G_O-Glycan biosynthesis

1. pyruvate synthase, EC 1.2.7.1, 1.2.7.11
   CoA + 2 Oxidized ferredoxin + Pyruvate → Acetyl-CoA + CO2 + 2 Reduced ferredoxin + H+  (chloroplast)
Subsystem: G_Pyruvate metabolism;CO2 fixation

1. UTP---glucose-1-phosphate uridylyltransferase
   D-Glucose 1-phosphate + H+ + UTP → Diphosphate + UDP-glucose  (cytoplasm)
   Genes: KAJ9510362.1
Subsystem: G_Starch and sucrose metabolism;Galactose metabolism

1. succinate dehydrogenase (ubiquinone)
   Ubiquinone + Succinate ⇌ Fumarate + Ubiquinol  (mitochondrion)
   Genes: KAJ9514766.1
2. succinate dehydrogenase Complex II
   FAD + Succinate → FADH2 + Fumarate  (mitochondrion)
   Genes: KAJ9514766.1
Subsystem: G_TCA cycle;Oxidative phosphorylation

1. phosphoenolpyruvate carboxykinase, mitochondria, EC 4.1.1.49
   ATP + Oxaloacetate → ADP + CO2 + Phosphoenolpyruvate  (mitochondrion)
   Genes: KAJ9513295.1
2. phosphoenolpyruvate carboxykinase, EC 4.1.1.49
   ATP + Oxaloacetate → ADP + CO2 + Phosphoenolpyruvate  (cytoplasm)
   Genes: KAJ9513295.1
Subsystem: G_TCA cycle;Pyruvate metabolism;Carbon fixation

1. L-tryptophan:oxygen 2,3-oxidoreductase (decyclizing)
   O2 + L-Tryptophan → L-Formylkynurenine  (cytoplasm)
   Genes: KAJ9514692.1
Subsystem: G_Tryptophan metabolism

1. L-glutamine:pyruvate aminotransferase
   L-Glutamine + Pyruvate ⇌ 2oglutm + ala-L  (chloroplast)
   Genes: KAJ9510845.1
2. 2-oxoglutaramate amidohydrolase
   H2O + 2oglutm → Ammonium + 2-Oxoglutarate  (chloroplast)
   Genes: KAJ9519854.1
Subsystem: G_Alanine and aspartate metabolism;Glutamate metabolism

1. L-2-Aminoadipate-6-semialdehyde:NADP+ 6-oxidoreductase
   2 H+ + NADPH + 2amad-L → H2O + NADP+ + 2am6sa  (cytoplasm)
   Genes: KAJ9524279.1
2. L-2-Aminoadipate-6-semialdehyde:NADP+ 6-oxidoreductase
   2 H+ + NADH + 2amad-L → H2O + NAD+ + 2am6sa  (cytoplasm)
   Genes: KAJ9524279.1
Subsystem: G_Lysine biosynthesis; Lysine degradation

1. L-Tyrosine:oxygen oxidoreductase (deaminating)
   H2O + O2 + L-Tyrosine → 3-(4-Hydroxyphenyl)pyruvate + Hydrogen peroxide + Ammonium  (chloroplast)
   Genes: KAJ9534004.1
Subsystem: G_Phenylalanine, tyrosine and tryptophan biosynthesis; Tyrosine metabolism